# Methane metabolism - Synechococcus sp. JA-3-3Ab
KEGG pathway cya00680
Organism: Synechococcus sp. JA-3-3Ab (Prokaryotes > Bacteria > Cyanobacteriota > Synechococcus)
The steps and any description are KEGG's general ones. This genome's genes are matched to them by orthology.
Class: Metabolism > Energy metabolism

Methane is metabolized principally by methanotrophs and methanogens in the global carbon cycle. Methanotrophs consume methane as the only source of carbon, while methanogens produce methane as a metabolic byproduct. Methylotrophs, which are microorganisms that can obtain energy for growth by oxidizing one-carbon compounds, such as methanol and methane, are situated between methanotrophs and methanogens. Methanogens can obtain energy for growth by converting a limited number of substrates to methane under anaerobic conditions. Three types of methanogenic pathways are known: CO2 to methane, methanol to methane, and acetate to methane. Methanogens use 2-mercaptoethanesulfonate (CoM; coenzyme M) as the terminal methyl carrier in methanogenesis and have four enzymes for CoM biosynthesis. Coenzyme B-Coenzyme M heterodisulfide reductase (Hdr), requiring for the final reaction steps of methanogenic pathway, is divided into two types: cytoplasmic HdrABC in most methanogens and membrane-bound HdrED in Methanosarcina species. In methanotrophs and methyltrophs methane is oxidized to form formaldehyde, which is at the diverging point for further oxidation to CO2 for energy source and assimilation for biosynthesis. There are three pathways that convert formaldehyde to C2 or C3 compounds: serine pathway, ribulose monophosphate pathway, and xylulose monophosphate pathway. The first two pathways are found in prokaryotes and the third is found in yeast. As a special case of methylotrophs, various amines can be used as carbon sources in trimethylamine metabolism.

[Formaldehyde assimilation, xylulose monophosphate pathway (module M00344, partly present)]
1) Formaldehyde => Glycerone. Reaction R01440. No gene is listed for this step.
2) Glycerone => Glycerone phosphate. Reaction R01011. No gene is listed for this step.
3) Glycerone phosphate <=> D-Fructose 1,6-bisphosphate. D-Fructose 1,6-bisphosphate <=> Glycerone phosphate + D-Glyceraldehyde 3-phosphate (R01068, EC 4.1.2.13). Catalysed by fructose-bisphosphate aldolase, class II: fba (CYA_1500).
4) D-Fructose 1,6-bisphosphate => D-Fructose 6-phosphate. D-Fructose 1,6-bisphosphate + H2O <=> D-Fructose 6-phosphate + Orthophosphate (R00762, EC 3.1.3.11). Catalysed by fructose-1,6-bisphosphatase I: fbp (CYA_1698); fructose-1,6-bisphosphatase II / sedoheptulose-1,7-bisphosphatase: glpX (CYA_0542).

[Further reactions]
- Glycine => L-Serine. 5,10-Methylenetetrahydrofolate + Glycine + H2O <=> Tetrahydrofolate + L-Serine (R00945, EC 2.1.2.1). Catalysed by glycine hydroxymethyltransferase: glyA (CYA_2015).
- 2-Phospho-D-glycerate <=> Phosphoenolpyruvate. 2-Phospho-D-glycerate <=> Phosphoenolpyruvate + H2O (R00658, EC 4.2.1.11). Catalysed by enolase 1/2/3: eno (CYA_2554).
- Phosphoenolpyruvate => Oxaloacetate. Orthophosphate + Oxaloacetate <=> H2O + Phosphoenolpyruvate + CO2 (R00345, EC 4.1.1.31). Catalysed by phosphoenolpyruvate carboxylase: ppc (CYA_0838).
- Acetate <=> Acetyl phosphate. ATP + Acetate <=> ADP + Acetyl phosphate (R00315, EC 2.7.2.1). Catalysed by acetate kinase: ackA (CYA_2688).
- (2R)-O-Phospho-3-sulfolactate => (2R)-3-Sulfolactate. (2R)-O-Phospho-3-sulfolactate + H2O <=> (2R)-3-Sulfolactate + Orthophosphate (R05789, EC 3.1.3.71). Catalysed by 2-phosphosulfolactate phosphatase: comB (CYA_0651).
- 3-Phospho-D-glycerate => 3-Phosphonooxypyruvate. 3-Phospho-D-glycerate + NAD+ <=> 3-Phosphonooxypyruvate + NADH + H+ (R01513, EC 1.1.1.95). Catalysed by D-3-phosphoglycerate dehydrogenase / 2-oxoglutarate reductase: serA (CYA_1354).
- L-Serine => 5,10-Methylenetetrahydromethanopterin. L-Serine + 5,6,7,8-Tetrahydromethanopterin <=> 5,10-Methylenetetrahydromethanopterin + Glycine + H2O (R09099, EC 2.1.2.1). Catalysed by glycine hydroxymethyltransferase: glyA.
- 2-Phospho-D-glycerate <=> 3-Phospho-D-glycerate (R01518, EC 5.4.2.12). Catalysed by 2,3-bisphosphoglycerate-independent phosphoglycerate mutase: gpmI (CYA_2123).
- Pyruvate => Phosphoenolpyruvate. ATP + Pyruvate + H2O <=> AMP + Phosphoenolpyruvate + Orthophosphate (R00199, EC 2.7.9.2). Catalysed by pyruvate, water dikinase: ppsA (CYA_0741).

[Compounds on the reference map, across all species]
CO2; Pyruvate; Acetyl-CoA; Acetate; Oxaloacetate; Glycine; Glyoxylate; Formate; L-Serine; Formaldehyde; Phosphoenolpyruvate; L-Tyrosine; D-Fructose 6-phosphate; Tetrahydrofolate; Glycerone phosphate; D-Glyceraldehyde 3-phosphate; Methanol; 5,10-Methylenetetrahydrofolate; (S)-Malate; Hydroxypyruvate; Glycerone; 3-Phospho-D-glycerate; D-Ribulose 5-phosphate; Methylamine; Acetyl phosphate; D-Xylulose 5-phosphate; CO; D-Glycerate; 2-Oxoadipate; D-Fructose 1,6-bisphosphate; Tyramine; Dimethylamine; Trimethylamine; Sulfoacetaldehyde; 2-Phospho-D-glycerate; Methanofuran; Coenzyme F420; Formylmethanofuran; O-Phospho-L-serine; S-Formylglutathione; N-Methyl-L-glutamate; Reduced coenzyme F420; Trimethylamine N-oxide; 5,6,7,8-Tetrahydromethanopterin; 5-Formyl-5,6,7,8-tetrahydromethanopterin; Methane; 3-Phosphonooxypyruvate; Coenzyme M; 2-(Methylthio)ethanesulfonate; 5,10-Methenyltetrahydromethanopterin; L-Malyl-CoA; 5,10-Methylenetetrahydromethanopterin; 5-Methyl-5,6,7,8-tetrahydromethanopterin; Coenzyme B; 5-Amino-6-(1-D-ribitylamino)uracil; Coenzyme M 7-mercaptoheptanoylthreonine-phosphate heterodisulfide; 3-Sulfopyruvate; D-arabino-Hex-3-ulose 6-phosphate; (2R)-O-Phospho-3-sulfolactate; (2R)-3-Sulfolactate; S-(Hydroxymethyl)glutathione; (R)-(Homo)2-citrate; 2-Oxopimelate; 2-Oxosuberate; 7-Oxoheptanoic acid; 7-Mercaptoheptanoic acid; 7-Mercaptoheptanoylthreonine; (-)-threo-Iso(homo)2-citrate; (R)-(Homo)3-citrate; (-)-threo-Iso(homo)3-citrate; 5-Methyl-H4SPT; Tetrahydrosarcinapterin; Coenzyme F420-3; Coenzyme F420-1; Coenzyme F420-0; 7,8-Didemethyl-8-hydroxy-5-deazariboflavin; (2S)-Lactyl-2-diphospho-5'-guanosine; (2S)-2-Phospholactate; cis-(Homo)2-aconitate; cis-(Homo)3-aconitate; gamma-Glutamyltyramine; (5-Formylfuran-3-yl)methyl phosphate; [5-(Aminomethyl)furan-3-yl]methyl phosphate; [5-(Aminomethyl)furan-3-yl]methyl diphosphate; (4-{4-[2-(gamma-L-Glutamylamino)ethyl]phenoxymethyl}furan-2-yl)methanamine; 5-Amino-5-(4-hydroxybenzyl)-6-(D-ribitylimino)-5,6-dihydrouracil; Dehydro coenzyme F420-0; Enolpyruvoyl-2-diphospho-5'-guanosine

[Related pathways]
- Glycolysis / Gluconeogenesis; Pentose phosphate pathway; Glycine, serine and threonine metabolism; Lysine biosynthesis; Glyoxylate and dicarboxylate metabolism; Other carbon fixation pathways; Riboflavin metabolism; Folate biosynthesis; Nitrogen metabolism; Sulfur metabolism
